AGORA2 Streptococcus pneumoniae GA13494: Thiamine metabolism
Organism: Streptococcus pneumoniae GA13494
9 reactions and 12 genes.

1. tRNA uracil 4-sulfurtransferase (THII)
   Adenylyl-[ThiS protein] + S-sulfanylcysteine-[IscS protein] + Nicotinamide adenine dinucleotide phosphate - reduced <=> AMP + HS-[IscS protein] + Nicotinamide adenine dinucleotide phosphate + Thiocarboxy-[ThiS protein]  (cytosol)
   Genes: 760772.3.880_15.peg

2. thiazole phosphate synthesis (THZPSN)
   ATP + L-cysteine + 1-deoxy-D-xylulose 5-phosphate + L-tyrosine => 4-Hydroxy-benzyl alcohol + 4-Methyl-5-(2-phosphoethyl)-thiazole + L-alanine + AMP + Carbon dioxide + Water + proton + Diphosphate  (cytosol)
   Genes: unknown genes and SPAR31_RS09510 and unknown gene

3. thiamine-phosphate diphosphorylase (TMPPP), EC 2.5.1.3
   2-Methyl-4-amino-5-hydroxymethylpyrimidine diphosphate + 4-Methyl-5-(2-phosphoethyl)-thiazole + proton => Diphosphate + Thiamin monophosphate  (cytosol)
   Genes: SPAR31_RS07690 or SPAR31_RS07655

4. Thiamine-phosphate diphosphorylase (TMPPP_1)
   2-Methyl-4-amino-5-hydroxymethylpyrimidine diphosphate + 4-Methyl-5-[2-(phosphonooxy)ethyl]-1,3-thiazole-2-carboxylate + 2 proton <=> Carbon dioxide + Diphosphate + Thiamin monophosphate  (cytosol)
   Genes: 760772.3.714_5.peg or 760772.3.721_5.peg

5. Thiamin Pyrophosphokinase (Ec 2.7.6.2) (TMDPK)
   ATP + Thiamin => AMP + proton + Thiamine diphosphate  (cytosol)
   Genes: SPAR31_RS15080

6. thiaminase (TMN), EC 3.5.99.2
   Water + Thiamin => 4-Amino-5-hydroxymethyl-2-methylpyrimidine + 4-Methyl-5-(2-hydroxyethyl)-thiazole + proton  (cytosol)
   Genes: SPAR31_RS07675

7. hydroxymethylpyrimidine kinase (ATP) (HMPK1), EC 2.7.1.49
   4-Amino-5-hydroxymethyl-2-methylpyrimidine + ATP => 4-Amino-2-methyl-5-phosphomethylpyrimidine + ADP + proton  (cytosol)
   Genes: SPAR31_RS07695

8. phosphomethylpyrimidine kinase (PMPK), EC 2.7.4.7
   4-Amino-2-methyl-5-phosphomethylpyrimidine + ATP => 2-Methyl-4-amino-5-hydroxymethylpyrimidine diphosphate + ADP  (cytosol)
   Genes: 760772.3.722_18.peg

9. hydroxyethylthiazole kinase (HETZK), EC 2.7.1.50
   4-Methyl-5-(2-hydroxyethyl)-thiazole + ATP => 4-Methyl-5-(2-phosphoethyl)-thiazole + ADP + proton  (cytosol)
   Genes: SPAR31_RS07685 or SPAR31_RS07650

Genes: SPAR31_RS07685, SPAR31_RS07650, SPAR31_RS07695, 760772.3.722_18.peg, 760772.3.880_15.peg, SPAR31_RS09510, SPAR31_RS15080, SPAR31_RS07675, SPAR31_RS07690, SPAR31_RS07655, 760772.3.714_5.peg, 760772.3.721_5.peg